657316.3 (emmamglass/PATHGENN): Fluorobenzoate degradation
Organism: Megamonas hypermegale ART12/1
3 reactions and 2 genes.
The model file names no subsystems; reactions are grouped by the subsystem or pathway that their identifiers have in BiGG, VMH, KEGG or MetaCyc, so a group may be only a fragment of its pathway.
The model names genes by KEGG entries, such as tpro:Ga0080559_TMP1225. These are probably homologs, not this organism's own genes.

reaction | equation | compartment | EC | gene rule | PMID
4-fluoromuconolactone lyase (decyclizing) | 4-Fluoromuconolactone -> 3-Fluoro-cis,cis-muconate + H+ | cytosol | 5.5.1.1 | tpro:Ga0080559_TMP1225 | -
5-fluoromuconolactone lactonohydrolase | 5-Fluoromuconolactone + H2O <-> F- + 2 H+ + Maleylacetate | cytosol | 3.1.1.45 | dpg:DESPIGER_0862 | -
4-fluoromuconolactone lactonohydrolase | H2O + 4-Fluoromuconolactone <-> 2 H+ + F- + Maleylacetate | cytosol | 3.1.1.45 | dpg:DESPIGER_0862 | -